Path2Models BMID000000140584: Pentose phosphate pathway
Organism: Clostridium botulinum BKT015925
25 reactions and 35 genes.
The model assigns no subsystems; reactions are grouped by the KEGG pathway of their KEGG reaction, so a group may be only a fragment of its pathway. Arrows are two-way because the pipeline did not curate directions.

- D-fructofuranose 1,6-bisphosphate(4-) <-> D-glyceraldehyde 3-phosphate + glycerone phosphate in the intracellular. D-fructose-1,6-bisphosphate D-glyceraldehyde-3-phosphate-lyase (glycerone-phosphate-forming) (EC 4.1.2.13), encoded by CbC4_0542 or CbC4_1952 or MetaCyc_GHKW_566_MONOMER. KEGG R01068, R01070.
- pyruvate + D-glyceraldehyde 3-phosphate <-> 2-dehydro-3-deoxy-6-phosphonato-D-gluconate(3-) in the intracellular. 2-dehydro-3-deoxy-D-gluconate-6-phosphate D-glyceraldehyde-3-phosphate-lyase (EC 4.1.2.-, 4.1.2.14), encoded by CbC4_0769 or MetaCyc_GHKW_793_MONOMER. KEGG R05605.
- H(+) + 2-dehydro-3-deoxy-6-phosphonato-D-gluconate(3-) + ADP <-> ATP + 2-dehydro-3-deoxy-D-gluconate in the intracellular. ATP:2-dehydro-3-deoxy-D-gluconate 6-phosphotransferase (EC 2.7.1.45), encoded by CbC4_0770 or MetaCyc_GHKW_794_MONOMER. KEGG R01541.
- H2O + 2-dehydro-3-deoxy-6-phosphonato-D-gluconate(3-) <-> 6-phosphonatooxy-D-gluconate in the intracellular. 6-Phospho-D-gluconate hydro-lyase(2-dehydro-3-deoxy-6-phospho-D-gluconate-forming) (EC 4.2.1.12), no gene assigned. KEGG R02036.
- H2O + 6-O-phosphono-D-glucono-1,5-lactone <-> H(+) + 6-phosphonatooxy-D-gluconate in the intracellular. 6-Phospho-D-glucono-1,5-lactone lactonohydrolase (EC 3.1.1.31), encoded by MetaCyc_GHKW_669_MONOMER. KEGG R02035.
- CO(2) + D-ribulose 5-phosphate(2-) + NADPH <-> 6-phosphonatooxy-D-gluconate + NADP(+) in the intracellular. 6-phospho-D-gluconate:NADP+ 2-oxidoreductase (decarboxylating) (EC 1.1.1.-, 1.1.1.44), no gene assigned. KEGG R01528.
- H(+) + 6-O-phosphono-D-glucono-1,5-lactone + NADPH <-> NADP(+) + beta-D-glucose 6-phosphate(2-) in the intracellular. D-glucose-6-phosphate:NADP+ 1-oxidoreductase (EC 1.1.1.49), no gene assigned. KEGG R00835, R02736.
- alpha-D-glucose 6-phosphate(2-) <-> beta-D-glucose 6-phosphate(2-) in the intracellular. alpha-D-Glucose 6-phosphate ketol-isomerase (EC 5.1.3.15, 5.3.1.9), encoded by CbC4_2195. KEGG R02739.
- D-glyceraldehyde 3-phosphate + acetaldehyde <-> 2-deoxy-D-ribofuranose 5-phosphate(2-) in the intracellular. 2-deoxy-D-ribose-5-phosphate acetaldehyde-lyase (D-glyceraldehyde-3-phosphate-forming) (EC 4.1.2.4), encoded by CbC4_0668 or MetaCyc_GHKW_692_MONOMER. KEGG R01066.
- H(+) + 2-deoxy-D-ribofuranose 5-phosphate(2-) + ADP <-> ATP + Deoxyribose in the intracellular. R02750 (EC 2.7.1.15), encoded by CbC4_1914. KEGG R02750.
- 2-deoxy-alpha-D-ribose 1-phosphate(2-) <-> 2-deoxy-D-ribofuranose 5-phosphate(2-) in the intracellular. 2-deoxy-D-ribose 1-phosphate 1,5-phosphomutase (EC 5.4.2.7), encoded by CbC4_0669 or MetaCyc_GHKW_693_MONOMER. KEGG R02749.
- sedoheptulose 7-phosphate(2-) + D-glyceraldehyde 3-phosphate <-> D-xylulose 5-phosphate(2-) + D-ribose 5-phosphate in the intracellular. Sedoheptulose-7-phosphate:D-glyceraldehyde-3-phosphate glycolaldehyde transferase (EC 2.2.1.1), encoded by CbC4_0418 or CbC4_0419 or MetaCyc_GHKW_441_MONOMER or MetaCyc_GHKW_442_MONOMER. KEGG R01641.
- H(+) + AMP + 5-phosphoribosyl diphosphate <-> ATP + D-ribose 5-phosphate in the intracellular. ATP:D-ribose-5-phosphate diphosphotransferase (EC 2.7.6.1), encoded by CbC4_0145 or MetaCyc_GHKW_155_MONOMER. KEGG R01049.
- alpha-D-ribose 1-phosphate(2-) <-> D-ribose 5-phosphate in the intracellular. D-Ribose 1,5-phosphomutase (EC 5.4.2.2, 5.4.2.7), encoded by CbC4_0669 or CbC4_0988 or MetaCyc_GHKW_693_MONOMER. KEGG R01057.
- H(+) + ADP + D-ribose 5-phosphate <-> ATP + beta-D-ribose in the intracellular. ATP:D-ribose 5-phosphotransferase (EC 2.7.1.15), encoded by CbC4_1914. KEGG R01051.
- D-ribulose 5-phosphate(2-) <-> D-ribose 5-phosphate in the intracellular. D-ribose-5-phosphate aldose-ketose-isomerase (EC 5.3.1.20, 5.3.1.6), encoded by CbC4_2276 or MetaCyc_GHKW_2341_MONOMER. KEGG R01056.
- D-xylulose 5-phosphate(2-) <-> D-ribulose 5-phosphate(2-) in the intracellular. D-Ribulose-5-phosphate 3-epimerase (EC 5.1.3.1), encoded by CbC4_1494 or MetaCyc_GHKW_1526_MONOMER. KEGG R01529.
- D-xylulose 5-phosphate(2-) + D-erythrose 4-phosphate(2-) <-> D-glyceraldehyde 3-phosphate + beta-D-fructofuranose 6-phosphate(2-) in the intracellular. D-Fructose 6-phosphate:D-glyceraldehyde-3-phosphate glycolaldehyde transferase (EC 2.2.1.1), encoded by CbC4_0418 or CbC4_0419 or MetaCyc_GHKW_441_MONOMER or MetaCyc_GHKW_442_MONOMER. KEGG R01067, R01830.
- D-erythrose 4-phosphate(2-) + beta-D-fructofuranose 6-phosphate(2-) <-> sedoheptulose 7-phosphate(2-) + D-glyceraldehyde 3-phosphate in the intracellular. sedoheptulose-7-phosphate:D-glyceraldehyde-3-phosphate glyceronetransferase (EC 2.2.1.2), encoded by CbC4_2465 or MetaCyc_GHKW_2530_MONOMER. KEGG R01827, R08575.
- H2O + acetyl phosphate(2-) + D-glyceraldehyde 3-phosphate <-> D-xylulose 5-phosphate(2-) + phosphate in the intracellular. D-Xylulose 5-phosphate D-glyceraldehyde-3-phosphate-lyase (adding phosphate; acetyl-phosphate-forming) (EC 4.1.2.22, 4.1.2.9), no gene assigned. KEGG R01621.
- H(+) + D-fructofuranose 1,6-bisphosphate(4-) + ADP <-> ATP + beta-D-fructofuranose 6-phosphate(2-) in the intracellular. ATP:D-fructose-6-phosphate 1-phosphotransferase (EC 2.7.1.11), encoded by CbC4_0446 or CbC4_0689 or CbC4_0838 or MetaCyc_GHKW_469_MONOMER. KEGG R00756, R04779.
- H2O + D-fructofuranose 1,6-bisphosphate(4-) <-> beta-D-fructofuranose 6-phosphate(2-) + phosphate in the intracellular. D-Fructose-1,6-bisphosphate 1-phosphohydrolase (EC 3.1.3.11), encoded by CbC4_0689 or CbC4_0838 or CbC4_0446 or MetaCyc_GHKW_713_MONOMER or MetaCyc_GHKW_862_MONOMER. KEGG R00762, R04780.
- beta-D-fructofuranose 6-phosphate(2-) <-> alpha-D-glucose 6-phosphate(2-) in the intracellular. alpha-D-Glucose 6-phosphate ketol-isomerase (EC 5.3.1.9), encoded by CbC4_2195 or MetaCyc_GHKW_2255_MONOMER. KEGG R02740.
- H(+) + AMP + D-fructofuranose 1,6-bisphosphate(4-) <-> ADP + beta-D-fructofuranose 6-phosphate(2-) in the intracellular. ADP:D-fructose-6-phosphate 1-phosphotransferase (EC 2.7.1.146), encoded by CbC4_0446 or CbC4_0689 or CbC4_0838. KEGG R05805, R09084.
- H(+) + 2-phospho-D-glycerate + ADP <-> D-glycerate + ATP in the intracellular. ATP:(R)-glycerate 2-phosphotransferase (EC 2.7.1.165, 2.7.1.31), encoded by MetaCyc_GHKW_120_MONOMER. KEGG R08572.